Glyoxylate Metabolism in Pantoea agglomerans C410P1
Subsystem of EMBL GEMs Pantoea agglomerans C410P1, a genome-scale metabolic model of Pantoea agglomerans C410P1. It holds 3 reactions and 4 genes.
The model file names no subsystems; reactions are grouped by the subsystem or pathway that their identifiers have in BiGG, VMH, KEGG or MetaCyc, so a group may be only a fragment of its pathway.

1. Glycerate kinase, EC 2.7.1.31
   ATP + (R)-Glycerate → 3-Phospho-D-glycerate + ADP + H+  (cytosol)
   Genes: WP_069026546.1

2. Glycolate dehydrogenase (NAD), EC 1.1.1.79
   Glyoxylate + H+ + Nicotinamide adenine dinucleotide - reduced → Glycolate + Nicotinamide adenine dinucleotide  (cytosol)
   Genes: WP_039391668.1 or WP_069025558.1 or WP_071941098.1

3. Glycolate dehydrogenase (NADP), EC 1.1.1.79
   Glyoxylate + H+ + Nicotinamide adenine dinucleotide phosphate - reduced → Glycolate + Nicotinamide adenine dinucleotide phosphate  (cytosol)
   Genes: WP_039391668.1 or WP_069025558.1

Genes: WP_069026546.1, WP_039391668.1, WP_069025558.1, WP_071941098.1